Blochmannia floridanus (ModelSEED/ProjectNotebooks): Fatty acid biosynthesis
Organism: an organism or community that the file does not name
31 reactions and 7 genes.
The model file names no subsystems; reactions are grouped by the subsystem or pathway that their identifiers have in BiGG, VMH, KEGG or MetaCyc, so a group may be only a fragment of its pathway.

1. (3R)-3-Hydroxybutanoyl-[acyl-carrier-protein] hydro-lyase (rxn05329), EC 4.2.1.58
   (R)-3-Hydroxybutanoyl-[acyl-carrier protein] ⇌ But-2-enoyl-[acyl-carrier protein] + H2O  (cytosol)
   Genes: peg_396 or peg_267

2. Butyryl-[acyl-carrier protein]:malonyl-CoA (rxn05322), EC 1.3.1.9, 2.3.1.86
   But-2-enoyl-[acyl-carrier protein] + H+ + NADH → Butyryl-ACP + NAD  (cytosol)
   Genes: peg_400

3. butyryl-[acyl-carrier protein]:malonyl-[acyl-carrier-protein] (rxn05346), EC 2.3.1.179, 2.3.1.180, 2.3.1.41
   Butyryl-ACP + H+ + Malonyl-acyl-carrierprotein- → ACP + CO2 + 3-Oxohexanoyl-[acp]  (cytosol)
   Genes: peg_386 or peg_471

4. (3R)-3-Hydroxyhexanoyl-[acyl-carrier-protein]:NADP+ oxidoreductase (rxn05337), EC 1.1.1.100, 2.3.1.85, 2.3.1.86
   NADP + D-3-Hydroxyhexanoyl-[acp] ⇌ H+ + NADPH + 3-Oxohexanoyl-[acp]  (cytosol)
   Genes: peg_384

5. malonyl-ACP:[acyl-carrier-protein] transferase (rxn05465), EC 2.3.1.39, 2.3.1.85, 2.3.1.86
   ACP + Malonyl-CoA ⇌ CoA + Malonyl-acyl-carrierprotein-  (cytosol)
   Genes: peg_385

6. hexanoyl-[acyl-carrier protein]:malonyl-[acyl-carrier-protein] (rxn05350), EC 2.3.1.179, 2.3.1.180, 2.3.1.41
   Hexanoyl-ACP + H+ + Malonyl-acyl-carrierprotein- → ACP + CO2 + 3-oxooctanoyl-acp  (cytosol)
   Genes: peg_386 or peg_471

7. (3R)-3-Hydroxyoctanoyl-[acyl-carrier-protein]:NADP+ oxidoreductase (rxn05341), EC 1.1.1.100, 2.3.1.85, 2.3.1.86
   (R)-3-Hydroxyoctanoyl-[acyl-carrier protein] + NADP ⇌ H+ + NADPH + 3-oxooctanoyl-acp  (cytosol)
   Genes: peg_384

8. acetyl-CoA:[acyl-carrier-protein] S-acetyltransferase (rxn05349), EC 2.3.1.179, 2.3.1.180, 2.3.1.38
   ACP + Acetyl-CoA ⇌ Acetyl-ACP + CoA  (cytosol)
   Genes: peg_386

9. Acyl-[acyl-carrier-protein]:malonyl-[acyl-carrier-protein] (rxn05347), EC 2.3.1.179, 2.3.1.180, 2.3.1.41
   Acetyl-ACP + H+ + Malonyl-acyl-carrierprotein- → Acetoacetyl-ACP + ACP + CO2  (cytosol)
   Genes: peg_386 or peg_471

10. (3R)-3-Hydroxybutanoyl-[acyl-carrier protein]:NADP+ oxidoreductase (rxn05339), EC 1.1.1.100, 2.3.1.85, 2.3.1.86
   (R)-3-Hydroxybutanoyl-[acyl-carrier protein] + NADP ⇌ Acetoacetyl-ACP + H+ + NADPH  (cytosol)
   Genes: peg_384

11. hexadecanoyl-ACP:[acyl-carrier-protein] transferase (rxn05458)
   hexadecanoyl-acp + CoA ⇌ Palmitoyl-CoA + ACP  (cytosol)
   Genes: peg_385

12. Octanoyl-[acyl-carrier protein]:malonyl-[acyl-carrier-protein] (rxn05343), EC 2.3.1.179, 2.3.1.180, 2.3.1.41
   Octanoyl-ACP + H+ + Malonyl-acyl-carrierprotein- → ACP + CO2 + 3-oxodecanoyl-acp  (cytosol)
   Genes: peg_386 or peg_471

13. (3R)-3-Hydroxydecanoyl-[acyl-carrier-protein]:NADP+ oxidoreductase (rxn05338), EC 1.1.1.100, 2.3.1.85, 2.3.1.86
   (R)-3-Hydroxydecanoyl-[acyl-carrier protein] + NADP ⇌ H+ + NADPH + 3-oxodecanoyl-acp  (cytosol)
   Genes: peg_384

14. Tetradecanoyl-[acyl-carrier protein]:malonyl-[acyl-carrier-protein] (rxn05344), EC 2.3.1.179, 2.3.1.180, 2.3.1.41
   Myristoyl-ACP + H+ + Malonyl-acyl-carrierprotein- → ACP + CO2 + 3-oxohexadecanoyl-acp  (cytosol)
   Genes: peg_386 or peg_471

15. (3R)-3-Hydroxypalmitoyl-[acyl-carrier-protein]:NADP+ oxidoreductase (rxn05336), EC 1.1.1.100, 2.3.1.85, 2.3.1.86
   R-3-hydroxypalmitoyl-acyl-carrierprotein- + NADP ⇌ H+ + NADPH + 3-oxohexadecanoyl-acp  (cytosol)
   Genes: peg_384

16. dodecanoyl-[acyl-carrier-protein]:malonyl-[acyl-carrier-protein] (rxn05345), EC 2.3.1.179, 2.3.1.180, 2.3.1.41
   H+ + Dodecanoyl-ACP + Malonyl-acyl-carrierprotein- → ACP + 3-oxotetradecanoyl-acp + CO2  (cytosol)
   Genes: peg_386 or peg_471

17. (3R)-3-Hydroxytetradecanoyl-[acyl-carrier-protein]:NADP+ (rxn05342), EC 1.1.1.100, 2.3.1.85, 2.3.1.86
   NADP + HMA ⇌ H+ + NADPH + 3-oxotetradecanoyl-acp  (cytosol)
   Genes: peg_384

18. Decanoyl-[acyl-carrier protein]:malonyl-[acyl-carrier-protein] (rxn05348), EC 2.3.1.179, 2.3.1.180, 2.3.1.41
   H+ + Malonyl-acyl-carrierprotein- + Decanoyl-ACP → ACP + CO2 + 3-oxododecanoyl-acp  (cytosol)
   Genes: peg_386 or peg_471

19. (3R)-3-Hydroxydodecanoyl-[acyl-carrier-protein]:NADP+ oxidoreductase (rxn05340), EC 1.1.1.100, 2.3.1.85, 2.3.1.86
   NADP + D-3-Hydroxydodecanoyl-[acp] ⇌ H+ + NADPH + 3-oxododecanoyl-acp  (cytosol)
   Genes: peg_384

20. (3R)-3-Hydroxybutanoyl-[acyl-carrier-protein] hydro-lyase (rxn05331), EC 2.3.1.85, 2.3.1.86, 4.2.1.58
   D-3-Hydroxydodecanoyl-[acp] ⇌ (2E)-Dodecenoyl-[acp] + H2O  (cytosol)
   Genes: peg_396 or peg_267

21. Dodecanoyl-[acyl-carrier protein]:malonyl-CoA (rxn05324), EC 1.3.1.9, 2.3.1.86
   (2E)-Dodecenoyl-[acp] + H+ + NADH → NAD + Dodecanoyl-ACP  (cytosol)
   Genes: peg_400

22. (3R)-3-Hydroxypalmitoyl-[acyl-carrier-protein] hydro-lyase (rxn05332), EC 2.3.1.85, 2.3.1.86, 4.2.1.61
   R-3-hydroxypalmitoyl-acyl-carrierprotein- ⇌ (2E)-Hexadecenoyl-[acp] + H2O  (cytosol)
   Genes: peg_396 or peg_267

23. Hexadecanoyl-[acyl-carrier protein]:malonyl-CoA (rxn05328), EC 1.3.1.9, 2.3.1.86
   (2E)-Hexadecenoyl-[acp] + H+ + NADH → hexadecanoyl-acp + NAD  (cytosol)
   Genes: peg_400

24. (3R)-3-Hydroxybutanoyl-[acyl-carrier-protein] hydro-lyase (rxn05333), EC 2.3.1.85, 2.3.1.86, 4.2.1.58
   (R)-3-Hydroxydecanoyl-[acyl-carrier protein] ⇌ (2E)-Decenoyl-[acp] + H2O  (cytosol)
   Genes: peg_396 or peg_267

25. Decanoyl-[acyl-carrier protein]:malonyl-CoA (rxn05327), EC 1.3.1.9, 2.3.1.86
   H+ + NADH + (2E)-Decenoyl-[acp] → NAD + Decanoyl-ACP  (cytosol)
   Genes: peg_400

26. (3R)-3-Hydroxybutanoyl-[acyl-carrier-protein] hydro-lyase (rxn05334), EC 2.3.1.85, 2.3.1.86, 4.2.1.58
   (R)-3-Hydroxyoctanoyl-[acyl-carrier protein] ⇌ (2E)-Octenoyl-[acp] + H2O  (cytosol)
   Genes: peg_396 or peg_267

27. Octanoyl-[acyl-carrier protein]:malonyl-CoA (rxn05325), EC 1.3.1.9, 2.3.1.86
   (2E)-Octenoyl-[acp] + H+ + NADH → Octanoyl-ACP + NAD  (cytosol)
   Genes: peg_400

28. (3R)-3-Hydroxybutanoyl-[acyl-carrier-protein] hydro-lyase (rxn05330), EC 2.3.1.85, 2.3.1.86, 4.2.1.58
   D-3-Hydroxyhexanoyl-[acp] ⇌ (2E)-Hexenoyl-[acp] + H2O  (cytosol)
   Genes: peg_396 or peg_267

29. Hexanoyl-[acyl-carrier protein]:malonyl-CoA (rxn05326), EC 1.3.1.9, 2.3.1.86
   H+ + (2E)-Hexenoyl-[acp] + NADH → Hexanoyl-ACP + NAD  (cytosol)
   Genes: peg_400

30. (3R)-3-Hydroxypalmitoyl-[acyl-carrier-protein] hydro-lyase (rxn05335), EC 2.3.1.85, 2.3.1.86, 4.2.1.59
   HMA ⇌ (2E)-Tetradecenoyl-[acp] + H2O  (cytosol)
   Genes: peg_396 or peg_267

31. Tetradecanoyl-[acyl-carrier protein]:malonyl-CoA (rxn05323), EC 1.3.1.9, 2.3.1.86
   H+ + (2E)-Tetradecenoyl-[acp] + NADH → Myristoyl-ACP + NAD  (cytosol)
   Genes: peg_400

Genes: peg_386, peg_471, peg_400, peg_396, peg_267, peg_384, peg_385